Biosynthesis of cofactors - Pseudodesulfovibrio thermohalotolerans
KEGG pathway pthe01240
Organism: Pseudodesulfovibrio thermohalotolerans (Prokaryotes > Bacteria > Thermodesulfobacteriota > Pseudodesulfovibrio)
Genes are placed on KEGG's reference pathway by orthology. The organism may not use every step.
Only part of this genome's gene assignments is listed here.
Class: Pathway map

## Menaquinone biosynthesis, futalosine pathway (module M00930, complete in this genome)
1) Chorismate => 3-[(1-Carboxyvinyl)oxy]benzoate. Chorismate <=> 3-[(1-Carboxyvinyl)oxy]benzoate + H2O (R10666, EC 4.2.1.151). Catalysed by chorismate dehydratase: LF599_05935.
2) 3-[(1-Carboxyvinyl)oxy]benzoate => 6-Amino-6-deoxyfutalosine. S-Adenosyl-L-methionine + 3-[(1-Carboxyvinyl)oxy]benzoate + H2O <=> 6-Amino-6-deoxyfutalosine + L-Methionine + HCO3- (R10667, EC 2.5.1.120). Catalysed by aminodeoxyfutalosine synthase: mqnE (LF599_05945).
3) 6-Amino-6-deoxyfutalosine => Futalosine. 6-Amino-6-deoxyfutalosine + H2O <=> Futalosine + Ammonia (R10695, EC 3.5.4.40). Catalysed by aminodeoxyfutalosine deaminase: LF599_00855.
4) Futalosine => Dehypoxanthine futalosine. Futalosine + H2O <=> Dehypoxanthine futalosine + Hypoxanthine (R08587, EC 3.2.2.26). Catalysed by futalosine hydrolase: mqnB (LF599_02210).
5) Dehypoxanthine futalosine => Cyclic dehypoxanthine futalosine. Dehypoxanthine futalosine + S-Adenosyl-L-methionine <=> Cyclic dehypoxanthine futalosine + 5'-Deoxyadenosine + L-Methionine (R08588, EC 1.21.98.1). Catalysed by cyclic dehypoxanthinyl futalosine synthase: mqnC (LF599_05940).
6) Cyclic dehypoxanthine futalosine => 1,4-Dihydroxy-6-naphthoate. Cyclic dehypoxanthine futalosine <=> 1,4-Dihydroxy-6-naphthoate + Glycerone (R08589, EC 4.1.99.29). Catalysed by 5,8-dihydroxy-2-naphthoate synthase: LF599_05955.

## Pyrimidine ribonucleotide biosynthesis, UMP => UDP/UTP,CDP/CTP (module M00052, complete in this genome)
1) UMP <=> UDP. ATP + UMP <=> ADP + UDP (R00158, EC 2.7.4.22). Catalysed by uridylate kinase: pyrH (LF599_06190).
2) UDP <=> UTP. ATP + UDP <=> ADP + UTP (R00156, EC 2.7.4.6). Catalysed by nucleoside-diphosphate kinase: ndk (LF599_09685).
3) UTP => CTP. ATP + UTP + Ammonia <=> ADP + Orthophosphate + CTP (R00571, EC 6.3.4.2). Catalysed by CTP synthase: LF599_09880. Alternatively: ATP + UTP + L-Glutamine + H2O <=> ADP + Orthophosphate + CTP + L-Glutamate (R00573, EC 6.3.4.2). Catalysed by CTP synthase: LF599_09880.
4) CTP <=> CDP. ATP + CDP <=> ADP + CTP (R00570, EC 2.7.4.6). Catalysed by nucleoside-diphosphate kinase: ndk.

## NAD biosynthesis, aspartate => quinolinate => NAD (module M00115, complete in this genome)
1) L-Aspartate => Iminoaspartate. L-Aspartate + Oxygen <=> Iminoaspartate + Hydrogen peroxide (R00481, EC 1.4.3.16). Catalysed by L-aspartate oxidase: nadB (LF599_08520).
2) Iminoaspartate => Quinolinate. Quinolinate + 2 H2O + Orthophosphate <=> Iminoaspartate + Glycerone phosphate (R04292, EC 2.5.1.72). Catalysed by quinolinate synthase: nadA (LF599_08525).
3) Quinolinate => Nicotinate D-ribonucleotide. Nicotinate D-ribonucleotide + Diphosphate + CO2 <=> Quinolinate + 5-Phospho-alpha-D-ribose 1-diphosphate (R03348, EC 2.4.2.19). Catalysed by nicotinate-nucleotide pyrophosphorylase (carboxylating): nadC (LF599_08530).
4) Nicotinate D-ribonucleotide => Deamino-NAD+. ATP + Nicotinate D-ribonucleotide <=> Diphosphate + Deamino-NAD+ (R03005, EC 2.7.7.18). Catalysed by nicotinate-nucleotide adenylyltransferase: nadD (LF599_05265).
5) Deamino-NAD+ => NAD+. ATP + Deamino-NAD+ + L-Glutamine + H2O <=> AMP + Diphosphate + NAD+ + L-Glutamate (R00257, EC 6.3.5.1). Catalysed by NAD+ synthase (glutamine-hydrolysing): LF599_00765.

## Adenine ribonucleotide biosynthesis, IMP => ADP,ATP (module M00049, complete in this genome)
1) IMP => N6-(1,2-Dicarboxyethyl)-AMP. GTP + IMP + L-Aspartate <=> GDP + Orthophosphate + N6-(1,2-Dicarboxyethyl)-AMP (R01135, EC 6.3.4.4). Catalysed by adenylosuccinate synthase: LF599_12480.
2) N6-(1,2-Dicarboxyethyl)-AMP => AMP. N6-(1,2-Dicarboxyethyl)-AMP <=> Fumarate + AMP (R01083, EC 4.3.2.2). Catalysed by adenylosuccinate lyase: purB (LF599_03410).
3) AMP => ADP. ATP + AMP <=> 2 ADP (R00127, EC 2.7.4.3). Catalysed by adenylate kinase: LF599_09575.
4) ADP => ATP. ATP + NDP <=> ADP + Nucleoside triphosphate (R00331, EC 2.7.4.6). Catalysed by nucleoside-diphosphate kinase: ndk.

## Lipoic acid biosynthesis, plants and bacteria, octanoyl-ACP => dihydrolipoyl-E2/H (module M00881, complete in this genome)
1) Octanoyl-[acp] => [Lipoyl-carrier protein E2]-N6-octanoyl-L-lysine. Octanoyl-[acp] + Lipoyl-carrier protein E2 <=> [Lipoyl-carrier protein E2]-N6-octanoyl-L-lysine + Acyl-carrier protein (R12427, EC 2.3.1.181). Catalysed by lipoyl(octanoyl) transferase: lipB (LF599_05555).
2) [Lipoyl-carrier protein E2]-N6-octanoyl-L-lysine => Enzyme N6-(dihydrolipoyl)lysine. [Lipoyl-carrier protein E2]-N6-octanoyl-L-lysine + [Fe-S] cluster scaffold protein carrying a [4Fe-4S]2+ cluster + 2 S-Adenosyl-L-methionine + 2 Reduced [2Fe-2S] ferredoxin + 8 H+ <=> Enzyme N6-(dihydrolipoyl)lysine + [Fe-S] cluster scaffold protein + 2 Hydrogen sulfide + 4 Fe2+ + 2 L-Methionine + 2 5'-Deoxyadenosine + 2 Oxidized [2Fe-2S] ferredoxin (R12423, EC 2.8.1.8). Catalysed by lipoyl synthase: lipA (LF599_05550).
3) From the substrate of step 1: Octanoyl-[acp] => [Glycine cleavage system H]-N6-octanoyl-L-lysine. Octanoyl-[acp] + Glycine cleavage system H <=> [Glycine cleavage system H]-N6-octanoyl-L-lysine + Acyl-carrier protein (R12428, EC 2.3.1.181). Catalysed by lipoyl(octanoyl) transferase: lipB.
4) [Glycine cleavage system H]-N6-octanoyl-L-lysine => Dihydrolipoylprotein. [Glycine cleavage system H]-N6-octanoyl-L-lysine + [Fe-S] cluster scaffold protein carrying a [4Fe-4S]2+ cluster + 2 S-Adenosyl-L-methionine + 2 Reduced [2Fe-2S] ferredoxin + 8 H+ <=> Dihydrolipoylprotein + [Fe-S] cluster scaffold protein + 2 Hydrogen sulfide + 4 Fe2+ + 2 L-Methionine + 2 5'-Deoxyadenosine + 2 Oxidized [2Fe-2S] ferredoxin (R12424, EC 2.8.1.8). Catalysed by lipoyl synthase: lipA.

## Heme biosynthesis, archaea, siroheme => heme (module M00847, complete in this genome)
1) Siroheme => 12,18-Didecarboxysiroheme. Siroheme <=> 12,18-Didecarboxysiroheme + 2 CO2 (R12000, EC 4.1.1.111). Catalysed by siroheme decarboxylase: LF599_06060, LF599_18155.
2) 12,18-Didecarboxysiroheme <=> Fe-coproporphyrin III (R12001). Catalysed by Fe-coproporphyrin III synthase: ahbC (LF599_06075).
3) Fe-coproporphyrin III => Heme. Fe-coproporphyrin III + 2 S-Adenosyl-L-methionine <=> Heme + 2 CO2 + 2 5'-Deoxyadenosine + 2 L-Methionine (R12002, EC 1.3.98.6). Catalysed by AdoMet-dependent heme synthase: ahbD (LF599_06065).

## Cobalamin biosynthesis, anaerobic, uroporphyrinogen III => sirohydrochlorin => cobyrinate a,c-diamide (module M00924, partly present)
1) Uroporphyrinogen III => Precorrin 2. 2 S-Adenosyl-L-methionine + Uroporphyrinogen III <=> 2 S-Adenosyl-L-homocysteine + Precorrin 2 (R03194, EC 2.1.1.107). Catalysed by uroporphyrinogen III methyltransferase / synthase: cobA (LF599_16270).
2) Precorrin 2 => Sirohydrochlorin. Precorrin 2 + NAD+ <=> Sirohydrochlorin + NADH + H+ (R03947, EC 1.3.1.76). Catalysed by precorrin-2 dehydrogenase: LF599_09550.
3) Sirohydrochlorin => Cobalt-sirohydrochlorin. Sirohydrochlorin + Cobalt ion <=> Cobalt-sirohydrochlorin + 2 H+ (R05807, EC 4.99.1.3). Catalysed by sirohydrochlorin cobaltochelatase: LF599_05570, LF599_05595.
4) Cobalt-sirohydrochlorin => Cobalt-factor III. Cobalt-sirohydrochlorin + S-Adenosyl-L-methionine <=> Cobalt-factor III + S-Adenosyl-L-homocysteine (R05808, EC 2.1.1.151). Catalysed by precorrin-2/cobalt-factor-2 C20-methyltransferase: cobI (LF599_05575).
5) Cobalt-factor III => Cobalt-precorrin 4. S-Adenosyl-L-methionine + Cobalt-factor III + Reduced acceptor <=> S-Adenosyl-L-homocysteine + Cobalt-precorrin 4 + Acceptor (R11580, EC 2.1.1.272). Catalysed by precorrin-3B C17-methyltransferase / cobalt-factor III methyltransferase: cobJ (LF599_18170).
6) Cobalt-precorrin 4 => Cobalt-precorrin 5A. Cobalt-precorrin 4 + S-Adenosyl-L-methionine <=> Cobalt-precorrin 5A + S-Adenosyl-L-homocysteine (R05810, EC 2.1.1.271). Catalysed by precorrin-4/cobalt-precorrin-4 C11-methyltransferase: cobM (LF599_16245).
7) Cobalt-precorrin 5A => Cobalt-precorrin 5B. Cobalt-precorrin 5A + H2O <=> Cobalt-precorrin 5B + Acetaldehyde (R07772, EC 3.7.1.12). Catalysed by cobalt-precorrin 5A hydrolase: LF599_18165.
8) Cobalt-precorrin 5B => Cobalt-precorrin 6. Cobalt-precorrin 5B + S-Adenosyl-L-methionine <=> Cobalt-precorrin 6 + S-Adenosyl-L-homocysteine (R07773, EC 2.1.1.195). Catalysed by cobalt-precorrin-5B (C1)-methyltransferase: cbiD (LF599_18135).
9) Cobalt-precorrin 6 => Cobalt-dihydro-precorrin 6. Reaction R05812.
10) Cobalt-dihydro-precorrin 6 => Cobalt-precorrin 7. Cobalt-dihydro-precorrin 6 + S-Adenosyl-L-methionine <=> Cobalt-precorrin 7 + S-Adenosyl-L-homocysteine + CO2 (R07774, EC 2.1.1.196). Catalysed by precorrin-6B C5,15-methyltransferase / cobalt-precorrin-6B C5,C15-methyltransferase: cbiE (LF599_16185).
11) Cobalt-precorrin 7 => Cobalt-precorrin 8. Cobalt-precorrin 7 + S-Adenosyl-L-methionine <=> Cobalt-precorrin 8 + S-Adenosyl-L-homocysteine (R07775, EC 2.1.1.289). Catalysed by precorrin-6B C5,15-methyltransferase / cobalt-precorrin-6B C5,C15-methyltransferase: cbiE.
12) Cobalt-precorrin 8 <=> Cobyrinate (R05814, EC 5.4.99.60). Catalysed by precorrin-8X/cobalt-precorrin-8 methylmutase: LF599_06940.
13) Cobyrinate => Cob(II)yrinate a,c diamide. Cobyrinate + 2 L-Glutamine + 2 ATP + 2 H2O <=> Cob(II)yrinate a,c diamide + 2 L-Glutamate + 2 ADP + 2 Orthophosphate (R05815, EC 6.3.5.11). Catalysed by cobyrinic acid a,c-diamide synthase: LF599_15690, LF599_16320.

## Riboflavin biosynthesis, plants and bacteria, GTP => riboflavin/FMN/FAD (module M00125, partly present)
1) GTP => 2,5-Diamino-6-(5-phospho-D-ribosylamino)pyrimidin-4(3H)-one. GTP + 4 H2O <=> Formate + 2,5-Diamino-6-(5-phospho-D-ribosylamino)pyrimidin-4(3H)-one + 2 Orthophosphate (R00425, EC 3.5.4.25). Catalysed by 3,4-dihydroxy 2-butanone 4-phosphate synthase / GTP cyclohydrolase II: LF599_15350.
2) 2,5-Diamino-6-(5-phospho-D-ribosylamino)pyrimidin-4(3H)-one => 5-Amino-6-(5'-phosphoribosylamino)uracil. 2,5-Diamino-6-(5-phospho-D-ribosylamino)pyrimidin-4(3H)-one + H2O <=> 5-Amino-6-(5'-phosphoribosylamino)uracil + Ammonia (R03459, EC 3.5.4.26). Catalysed by diaminohydroxyphosphoribosylaminopyrimidine deaminase / 5-amino-6-(5-phosphoribosylamino)uracil reductase: ribD (LF599_15315).
3) 5-Amino-6-(5'-phosphoribosylamino)uracil => 5-Amino-6-(5'-phospho-D-ribitylamino)uracil. 5-Amino-6-(5'-phospho-D-ribitylamino)uracil + NADP+ <=> 5-Amino-6-(5'-phosphoribosylamino)uracil + NADPH + H+ (R03458, EC 1.1.1.193). Catalysed by diaminohydroxyphosphoribosylaminopyrimidine deaminase / 5-amino-6-(5-phosphoribosylamino)uracil reductase: ribD.
4) 5-Amino-6-(5'-phospho-D-ribitylamino)uracil => 5-Amino-6-(1-D-ribitylamino)uracil. Reaction R07280.
5) New starting compound: D-Ribulose 5-phosphate => L-3,4-Dihydroxybutan-2-one 4-phosphate. D-Ribulose 5-phosphate <=> L-3,4-Dihydroxybutan-2-one 4-phosphate + Formate (R07281, EC 4.1.99.12). Catalysed by 3,4-dihydroxy 2-butanone 4-phosphate synthase: ribB (LF599_15600); 3,4-dihydroxy 2-butanone 4-phosphate synthase / GTP cyclohydrolase II: LF599_15350.
6) 5-Amino-6-(1-D-ribitylamino)uracil + L-3,4-Dihydroxybutan-2-one 4-phosphate => 6,7-Dimethyl-8-(D-ribityl)lumazine. 5-Amino-6-(1-D-ribitylamino)uracil + L-3,4-Dihydroxybutan-2-one 4-phosphate <=> 6,7-Dimethyl-8-(D-ribityl)lumazine + 2 H2O + Orthophosphate (R04457, EC 2.5.1.78). Catalysed by 6,7-dimethyl-8-ribityllumazine synthase: ribE (LF599_15345).
7) 6,7-Dimethyl-8-(D-ribityl)lumazine => Riboflavin. 2 6,7-Dimethyl-8-(D-ribityl)lumazine <=> Riboflavin + 5-Amino-6-(1-D-ribitylamino)uracil (R00066, EC 2.5.1.9). Catalysed by riboflavin synthase: LF599_15330.
8) Riboflavin => FMN. ATP + Riboflavin <=> ADP + FMN (R00549, EC 2.7.1.26). Catalysed by riboflavin kinase / FMN adenylyltransferase: LF599_04500.
9) FMN => FAD. ATP + FMN <=> Diphosphate + FAD (R00161, EC 2.7.7.2). Catalysed by riboflavin kinase / FMN adenylyltransferase: LF599_04500.

## Cobalamin biosynthesis, cobyrinate a,c-diamide => cobalamin (module M00122, partly present)
1) Cob(II)yrinate a,c diamide => Adenosyl cobyrinate a,c diamide. Reaction R12184.
2) Adenosyl cobyrinate a,c diamide => Adenosyl cobyrinate hexaamide. Adenosyl cobyrinate a,c diamide + 4 L-Glutamine + 4 ATP + 4 H2O <=> Adenosyl cobyrinate hexaamide + 4 L-Glutamate + 4 Orthophosphate + 4 ADP (R05225, EC 6.3.5.10). Catalysed by adenosylcobyric acid synthase: LF599_15500.
3) Adenosyl cobyrinate hexaamide => Adenosyl cobinamide. ATP + Adenosyl cobyrinate hexaamide + (R)-1-Aminopropan-2-ol <=> ADP + Orthophosphate + Adenosyl cobinamide (R07302, EC 6.3.1.10). Catalysed by adenosylcobinamide-phosphate synthase: cbiB (LF599_09695).
4) Adenosyl cobinamide => Adenosyl cobinamide phosphate. Adenosyl cobinamide + ATP <=> Adenosyl cobinamide phosphate + ADP (R05221, EC 2.7.1.156). Catalysed by adenosylcobinamide kinase / adenosylcobinamide-phosphate guanylyltransferase: LF599_12810. Alternatively: Adenosyl cobinamide + GTP <=> Adenosyl cobinamide phosphate + GDP (R06558, EC 2.7.1.156). Catalysed by adenosylcobinamide kinase / adenosylcobinamide-phosphate guanylyltransferase: LF599_12810.
  Alternative to steps 3-4: Adenosyl cobyrinate hexaamide => Adenosyl cobinamide phosphate. Adenosyl cobyrinate hexaamide + D-1-Aminopropan-2-ol O-phosphate + ATP <=> Adenosyl cobinamide phosphate + ADP + Orthophosphate (R06529, EC 6.3.1.10). Catalysed by adenosylcobinamide-phosphate synthase: cbiB.
5) Adenosyl cobinamide phosphate => Adenosine-GDP-cobinamide. Adenosyl cobinamide phosphate + GTP <=> Adenosine-GDP-cobinamide + Diphosphate (R05222, EC 2.7.7.62). Catalysed by adenosylcobinamide kinase / adenosylcobinamide-phosphate guanylyltransferase: LF599_12810.
6) New starting compound: Dimethylbenzimidazole => N1-(5-Phospho-alpha-D-ribosyl)-5,6-dimethylbenzimidazole. Nicotinate D-ribonucleotide + Dimethylbenzimidazole <=> Nicotinate + N1-(5-Phospho-alpha-D-ribosyl)-5,6-dimethylbenzimidazole + H+ (R04148, EC 2.4.2.21). Catalysed by nicotinate-nucleotide--dimethylbenzimidazole phosphoribosyltransferase: cobT (LF599_15415).
7) N1-(5-Phospho-alpha-D-ribosyl)-5,6-dimethylbenzimidazole => alpha-Ribazole. Reaction R04594.
8) Adenosine-GDP-cobinamide + alpha-Ribazole => Cobamide coenzyme. Cobamide coenzyme + GMP <=> Adenosine-GDP-cobinamide + alpha-Ribazole (R05223, EC 2.7.8.26). Catalysed by adenosylcobinamide-GDP ribazoletransferase: LF599_15575.

## Pimeloyl-ACP biosynthesis, BioC-BioH pathway, malonyl-ACP => pimeloyl-ACP (module M00572, partly present)
1) Malonyl-[acyl-carrier protein] => Malonyl-[acp] methyl ester. Reaction R09543.
2) Malonyl-[acp] methyl ester => 3-Ketoglutaryl-[acp] methyl ester. Malonyl-[acp] methyl ester + Malonyl-[acyl-carrier protein] <=> 3-Ketoglutaryl-[acp] methyl ester + CO2 + Acyl-carrier protein (R10115, EC 2.3.1.179, 2.3.1.41). Catalysed by 3-oxoacyl-[acyl-carrier-protein] synthase I: LF599_06705; 3-oxoacyl-[acyl-carrier-protein] synthase II: LF599_06715, fabF (LF599_15210).
3) 3-Ketoglutaryl-[acp] methyl ester => 3-Hydroxyglutaryl-[acp] methyl ester. 3-Ketoglutaryl-[acp] methyl ester + NADPH + H+ <=> 3-Hydroxyglutaryl-[acp] methyl ester + NADP+ (R10116, EC 1.1.1.100). Catalysed by 3-oxoacyl-[acyl-carrier protein] reductase: fabG (LF599_06700), fabG (LF599_15220).
4) 3-Hydroxyglutaryl-[acp] methyl ester => Enoylglutaryl-[acp] methyl ester. 3-Hydroxyglutaryl-[acp] methyl ester <=> Enoylglutaryl-[acp] methyl ester + H2O (R10117, EC 4.2.1.59). Catalysed by 3-hydroxyacyl-[acyl-carrier-protein] dehydratase: LF599_06755, fabZ (LF599_10230).
5) Enoylglutaryl-[acp] methyl ester => Glutaryl-[acp] methyl ester. Enoylglutaryl-[acp] methyl ester + NADPH + H+ <=> Glutaryl-[acp] methyl ester + NADP+ (R10118, EC 1.3.1.10). Catalysed by enoyl-[acyl-carrier protein] reductase I: LF599_00135.
6) Glutaryl-[acp] methyl ester => 3-Ketopimeloyl-[acp] methyl ester. Glutaryl-[acp] methyl ester + Malonyl-[acyl-carrier protein] <=> 3-Ketopimeloyl-[acp] methyl ester + CO2 + Acyl-carrier protein (R10119, EC 2.3.1.179, 2.3.1.41). Catalysed by 3-oxoacyl-[acyl-carrier-protein] synthase I: LF599_06705; 3-oxoacyl-[acyl-carrier-protein] synthase II: LF599_06715, fabF.
7) 3-Ketopimeloyl-[acp] methyl ester => 3-Hydroxypimeloyl-[acp] methyl ester. 3-Ketopimeloyl-[acp] methyl ester + NADPH + H+ <=> 3-Hydroxypimeloyl-[acp] methyl ester + NADP+ (R10120, EC 1.1.1.100). Catalysed by 3-oxoacyl-[acyl-carrier protein] reductase: fabG.
8) 3-Hydroxypimeloyl-[acp] methyl ester => Enoylpimeloyl-[acp] methyl ester. 3-Hydroxypimeloyl-[acp] methyl ester <=> Enoylpimeloyl-[acp] methyl ester + H2O (R10121, EC 4.2.1.59). Catalysed by 3-hydroxyacyl-[acyl-carrier-protein] dehydratase: LF599_06755, fabZ.
9) Enoylpimeloyl-[acp] methyl ester => Pimeloyl-[acyl-carrier protein] methyl ester. Enoylpimeloyl-[acp] methyl ester + NADPH + H+ <=> Pimeloyl-[acyl-carrier protein] methyl ester + NADP+ (R10122, EC 1.3.1.10). Catalysed by enoyl-[acyl-carrier protein] reductase I: LF599_00135.
10) Pimeloyl-[acyl-carrier protein] methyl ester => Pimeloyl-[acyl-carrier protein]. Reaction R09725.

## Thiamine biosynthesis, prokaryotes, AIR (+ DXP/tyrosine) => TMP/TPP (module M00127, partly present)
1) Sulfur-carrier protein => Adenylyl-[sulfur-carrier protein]. Sulfur-carrier protein + ATP <=> Adenylyl-[sulfur-carrier protein] + Diphosphate (R07459, EC 2.7.7.73). Catalysed by sulfur carrier protein ThiS adenylyltransferase: LF599_10675, thiF (LF599_11515).
2) Adenylyl-[sulfur-carrier protein] => Thiocarboxy-[sulfur-carrier protein]. Reaction R07461.
3) New starting compound: L-Tyrosine => Iminoglycine. L-Tyrosine + S-Adenosyl-L-methionine + Reduced acceptor <=> Iminoglycine + 4-Cresol + 5'-Deoxyadenosine + L-Methionine + Acceptor (R10246, EC 4.1.99.19). Catalysed by 2-iminoacetate synthase: hydG (LF599_02800), thiH (LF599_11520).
4) 1-Deoxy-D-xylulose 5-phosphate + Iminoglycine + Thiocarboxy-[sulfur-carrier protein] => 2-[(2R,5Z)-2-Carboxy-4-methylthiazol-5(2H)-ylidene]ethyl phosphate. 1-Deoxy-D-xylulose 5-phosphate + Iminoglycine + Thiocarboxy-[sulfur-carrier protein] <=> 2-[(2R,5Z)-2-Carboxy-4-methylthiazol-5(2H)-ylidene]ethyl phosphate + Sulfur-carrier protein + 2 H2O (R10247, EC 2.8.1.10). Catalysed by thiazole synthase: LF599_11525.
5) 2-[(2R,5Z)-2-Carboxy-4-methylthiazol-5(2H)-ylidene]ethyl phosphate => 2-(2-Carboxy-4-methylthiazol-5-yl)ethyl phosphate. Reaction R09977.
6) New starting compound: Aminoimidazole ribotide => 4-Amino-2-methyl-5-(phosphooxymethyl)pyrimidine. Aminoimidazole ribotide + S-Adenosyl-L-methionine <=> 4-Amino-2-methyl-5-(phosphooxymethyl)pyrimidine + 5'-Deoxyadenosine + L-Methionine + Formate + CO (R03472, EC 4.1.99.17). Catalysed by phosphomethylpyrimidine synthase: thiC (LF599_11505).
7) 4-Amino-2-methyl-5-(phosphooxymethyl)pyrimidine => 4-Amino-5-hydroxymethyl-2-methylpyrimidine diphosphate. ATP + 4-Amino-2-methyl-5-(phosphooxymethyl)pyrimidine <=> ADP + 4-Amino-5-hydroxymethyl-2-methylpyrimidine diphosphate (R04509, EC 2.7.4.7). Catalysed by hydroxymethylpyrimidine kinase / phosphomethylpyrimidine kinase / thiamine-phosphate diphosphorylase: thiD (LF599_07845).
8) 4-Amino-5-hydroxymethyl-2-methylpyrimidine diphosphate + 2-(2-Carboxy-4-methylthiazol-5-yl)ethyl phosphate => Thiamin monophosphate. 4-Amino-5-hydroxymethyl-2-methylpyrimidine diphosphate + 2-(2-Carboxy-4-methylthiazol-5-yl)ethyl phosphate <=> Thiamin monophosphate + Diphosphate + CO2 (R10712, EC 2.5.1.3). Catalysed by thiamine-phosphate pyrophosphorylase: thiE (LF599_10305), thiE (LF599_11510); hydroxymethylpyrimidine kinase / phosphomethylpyrimidine kinase / thiamine-phosphate diphosphorylase: thiD.
9) Thiamin monophosphate => Thiamin diphosphate. ATP + Thiamin monophosphate <=> ADP + Thiamin diphosphate (R00617, EC 2.7.4.16). Catalysed by thiamine-monophosphate kinase: thiL (LF599_08270).

## Siroheme biosynthesis, glutamyl-tRNA => siroheme (module M00846, partly present)
1) L-Glutamyl-tRNA(Glu) => (S)-4-Amino-5-oxopentanoate. L-Glutamyl-tRNA(Glu) + NADPH + H+ <=> (S)-4-Amino-5-oxopentanoate + tRNA(Glu) + NADP+ (R04109, EC 1.2.1.70). Catalysed by glutamyl-tRNA reductase: hemA (LF599_09560).
2) (S)-4-Amino-5-oxopentanoate => 5-Aminolevulinate. 5-Aminolevulinate <=> (S)-4-Amino-5-oxopentanoate (R02272, EC 5.4.3.8). Catalysed by glutamate-1-semialdehyde 2,1-aminomutase: hemL (LF599_18160).
3) 5-Aminolevulinate => Porphobilinogen. 2 5-Aminolevulinate <=> Porphobilinogen + 2 H2O (R00036, EC 4.2.1.24). Catalysed by porphobilinogen synthase: hemB (LF599_06070).
4) Porphobilinogen => Hydroxymethylbilane. 4 Porphobilinogen + H2O <=> Hydroxymethylbilane + 4 Ammonia (R00084, EC 2.5.1.61). Catalysed by hydroxymethylbilane synthase: hemC (LF599_15405).
5) Hydroxymethylbilane => Uroporphyrinogen III. Hydroxymethylbilane <=> Uroporphyrinogen III + H2O (R03165, EC 4.2.1.75). Catalysed by uroporphyrinogen III methyltransferase / synthase: cobA.
6) Uroporphyrinogen III => Precorrin 2. Reaction R03194 (cobA), as in step 1 of module M00924.
7) Precorrin 2 => Sirohydrochlorin. Reaction R03947 (LF599_09550), as in step 2 of module M00924.
8) Sirohydrochlorin => Siroheme. Reaction R02864.

## Cobalamin biosynthesis, aerobic, uroporphyrinogen III => precorrin 2 => cobyrinate a,c-diamide (module M00925, partly present)
1) Uroporphyrinogen III => Precorrin 2. Reaction R03194 (cobA), as in step 1 of module M00924.
2) Precorrin 2 => Precorrin 3A. S-Adenosyl-L-methionine + Precorrin 2 <=> S-Adenosyl-L-homocysteine + Precorrin 3A + H+ (R03948, EC 2.1.1.130). Catalysed by precorrin-2/cobalt-factor-2 C20-methyltransferase: cobI.
3) Precorrin 3A => Precorrin 3B. Reaction R05217.
4) Precorrin 3B => Precorrin 4. S-Adenosyl-L-methionine + Precorrin 3B <=> S-Adenosyl-L-homocysteine + Precorrin 4 (R05180, EC 2.1.1.131). Catalysed by precorrin-3B C17-methyltransferase / cobalt-factor III methyltransferase: cobJ.
5) Precorrin 4 => Precorrin 5. S-Adenosyl-L-methionine + Precorrin 4 <=> S-Adenosyl-L-homocysteine + Precorrin 5 (R05181, EC 2.1.1.133). Catalysed by precorrin-4/cobalt-precorrin-4 C11-methyltransferase: cobM.
6) Precorrin 5 => Precorrin 6X. Reaction R05219.
7) Precorrin 6X => Precorrin 6Y. Reaction R05150.
8) Precorrin 6Y => Precorrin 8X. 2 S-Adenosyl-L-methionine + Precorrin 6Y <=> 2 S-Adenosyl-L-homocysteine + Precorrin 8X + CO2 (R05149, EC 2.1.1.132). Catalysed by precorrin-6B C5,15-methyltransferase / cobalt-precorrin-6B C5,C15-methyltransferase: cbiE.
9) Precorrin 8X <=> Hydrogenobyrinate (R05177, EC 5.4.99.61). Catalysed by precorrin-8X/cobalt-precorrin-8 methylmutase: LF599_06940.
10) Hydrogenobyrinate => Hydrogenobyrinate a,c diamide. Hydrogenobyrinate + 2 L-Glutamine + 2 ATP + 2 H2O <=> Hydrogenobyrinate a,c diamide + 2 Orthophosphate + 2 L-Glutamate + 2 ADP (R05224, EC 6.3.5.9). Catalysed by cobyrinic acid a,c-diamide synthase: LF599_15690, LF599_16320.
11) Hydrogenobyrinate a,c diamide => Cob(II)yrinate a,c diamide. Reaction R05227.

## De novo pyrimidine biosynthesis, glutamine (+ PRPP) => UMP (module M00051, partly present)
1) L-Glutamine => Carbamoyl phosphate. 2 ATP + L-Glutamine + HCO3- + H2O <=> 2 ADP + Orthophosphate + L-Glutamate + Carbamoyl phosphate (R00575, EC 6.3.5.5). Catalysed by carbamoyl-phosphate synthase large subunit: carB (LF599_11905); carbamoyl-phosphate synthase small subunit: carA (LF599_05645).
2) Carbamoyl phosphate => N-Carbamoyl-L-aspartate. Carbamoyl phosphate + L-Aspartate <=> Orthophosphate + N-Carbamoyl-L-aspartate (R01397, EC 2.1.3.2). Catalysed by aspartate carbamoyltransferase catalytic subunit: LF599_00860.
3) N-Carbamoyl-L-aspartate => (S)-Dihydroorotate. (S)-Dihydroorotate + H2O <=> N-Carbamoyl-L-aspartate (R01993, EC 3.5.2.3). Catalysed by dihydroorotase: LF599_00865.
4) (S)-Dihydroorotate => Orotate. (S)-Dihydroorotate + NAD+ <=> Orotate + H+ + NADH (R01869, EC 1.3.1.14). Catalysed by dihydroorotate dehydrogenase (NAD+) catalytic subunit: LF599_11850.
5) Orotate + 5-Phospho-alpha-D-ribose 1-diphosphate => Orotidine 5'-phosphate. Orotidine 5'-phosphate + Diphosphate <=> Orotate + 5-Phospho-alpha-D-ribose 1-diphosphate (R01870, EC 2.4.2.10). Catalysed by orotate phosphoribosyltransferase: pyrE (LF599_03415).
6) Orotidine 5'-phosphate => UMP. Orotidine 5'-phosphate <=> UMP + CO2 (R00965, EC 4.1.1.23). Catalysed by orotidine-5'-phosphate decarboxylase: pyrF (LF599_05530).

## Pantothenate biosynthesis, valine/L-aspartate => pantothenate (module M00119, partly present)
1) L-Valine <=> 3-Methyl-2-oxobutanoic acid. L-Valine + 2-Oxoglutarate <=> 3-Methyl-2-oxobutanoic acid + L-Glutamate (R01214, EC 2.6.1.42). Catalysed by branched-chain amino acid aminotransferase: LF599_10010, LF599_10735.
2) 3-Methyl-2-oxobutanoic acid => 2-Dehydropantoate. 5,10-Methylenetetrahydrofolate + 3-Methyl-2-oxobutanoic acid + H2O <=> Tetrahydrofolate + 2-Dehydropantoate (R01226, EC 2.1.2.11). Catalysed by 3-methyl-2-oxobutanoate hydroxymethyltransferase: panB (LF599_16495).
3) 2-Dehydropantoate => (R)-Pantoate. Reaction R02472.
4) New starting compound: L-Aspartate => beta-Alanine. L-Aspartate <=> beta-Alanine + CO2 (R00489, EC 4.1.1.11). Catalysed by aspartate 1-decarboxylase: LF599_04845.
5) (R)-Pantoate + beta-Alanine => Pantothenate. ATP + (R)-Pantoate + beta-Alanine <=> AMP + Diphosphate + Pantothenate (R02473, EC 6.3.2.1). Catalysed by pantoate--beta-alanine ligase: panC (LF599_04850).

## Pyridoxal phosphate biosynthesis, erythrose-4P => pyridoxal-P (module M00124, partly present)
1) D-Erythrose 4-phosphate <=> 4-Phospho-D-erythronate. D-Erythrose 4-phosphate + NAD+ + H2O <=> 4-Phospho-D-erythronate + NADH + H+ (R01825, EC 1.2.1.72). Catalysed by D-erythrose 4-phosphate dehydrogenase: LF599_08905.
2) 4-Phospho-D-erythronate <=> 2-Oxo-3-hydroxy-4-phosphobutanoate. Reaction R04210.
3) 2-Oxo-3-hydroxy-4-phosphobutanoate <=> O-Phospho-4-hydroxy-L-threonine. Reaction R05085.
4) O-Phospho-4-hydroxy-L-threonine => 2-Amino-3-oxo-4-phosphonooxybutyrate. O-Phospho-4-hydroxy-L-threonine + NAD+ <=> 2-Amino-3-oxo-4-phosphonooxybutyrate + NADH + H+ (R05681, EC 1.1.1.262). Catalysed by 4-hydroxythreonine-4-phosphate dehydrogenase: pdxA (LF599_05630).
5) 2-Amino-3-oxo-4-phosphonooxybutyrate => 3-Amino-2-oxopropyl phosphate. 2-Amino-3-oxo-4-phosphonooxybutyrate <=> 3-Amino-2-oxopropyl phosphate + CO2 (R07406, EC 1.1.1.262). Catalysed by 4-hydroxythreonine-4-phosphate dehydrogenase: pdxA.
6) 3-Amino-2-oxopropyl phosphate => Pyridoxine phosphate. 3-Amino-2-oxopropyl phosphate + 1-Deoxy-D-xylulose 5-phosphate <=> Pyridoxine phosphate + Orthophosphate + 2 H2O (R05838, EC 2.6.99.2). Catalysed by pyridoxine 5-phosphate synthase: LF599_08415.
7) Pyridoxine phosphate => Pyridoxal phosphate. Reaction R00278.

## C1-unit interconversion, prokaryotes (module M00140, partly present)
1) Tetrahydrofolate => 5,10-Methylenetetrahydrofolate. 5,10-Methylenetetrahydrofolate + Glycine + H2O <=> Tetrahydrofolate + L-Serine (R00945, EC 2.1.2.1). Catalysed by glycine hydroxymethyltransferase: LF599_15205.
2) 5,10-Methylenetetrahydrofolate <=> 5,10-Methenyltetrahydrofolate. 5,10-Methylenetetrahydrofolate + NADP+ <=> 5,10-Methenyltetrahydrofolate + NADPH (R01220, EC 1.5.1.5). Catalysed by methylenetetrahydrofolate dehydrogenase (NADP+) / methenyltetrahydrofolate cyclohydrolase: folD (LF599_00900).
3) 5,10-Methenyltetrahydrofolate <=> 10-Formyltetrahydrofolate. 5,10-Methenyltetrahydrofolate + H2O <=> 10-Formyltetrahydrofolate + H+ (R01655, EC 3.5.4.9). Catalysed by methylenetetrahydrofolate dehydrogenase (NADP+) / methenyltetrahydrofolate cyclohydrolase: folD.
4) 10-Formyltetrahydrofolate => Tetrahydrofolate. Reaction R00943.

## Further reactions
  L-Glutamate => L-Glutamyl-tRNA(Glu). tRNA(Glu) + L-Glutamate + ATP <=> L-Glutamyl-tRNA(Glu) + Diphosphate + AMP (R05578, EC 6.1.1.17). Catalysed by glutamyl-tRNA synthetase: gltX (LF599_15255).
  Demethylmenaquinol => Menaquinol. Demethylmenaquinol + S-Adenosyl-L-methionine <=> Menaquinol + S-Adenosyl-L-homocysteine (R09736, EC 2.1.1.163). Catalysed by demethylmenaquinone methyltransferase / 2-methoxy-6-polyprenyl-1,4-benzoquinol methylase: LF599_02195.
  4-Hydroxybenzoate + all-trans-Polyprenyl diphosphate => 4-Hydroxy-3-polyprenylbenzoate. all-trans-Polyprenyl diphosphate + 4-Hydroxybenzoate <=> 4-Hydroxy-3-polyprenylbenzoate + Diphosphate (R05000, EC 2.5.1.39). Catalysed by 4-hydroxybenzoate polyprenyltransferase: LF599_00985.
  4-Hydroxy-3-polyprenylbenzoate => 2-Polyprenylphenol. 2-Polyprenylphenol + CO2 <=> 4-Hydroxy-3-polyprenylbenzoate (R04985, EC 4.1.1.98). Catalysed by 4-hydroxy-3-polyprenylbenzoate decarboxylase: LF599_11670; flavin prenyltransferase: LF599_11710.
  2-Methoxy-6-all-trans-polyprenyl-1,4-benzoquinol => 5-Methoxy-2-methyl-3-(all-trans-polyprenyl)benzene-1,4-diol. S-Adenosyl-L-methionine + 2-Methoxy-6-all-trans-polyprenyl-1,4-benzoquinol <=> S-Adenosyl-L-homocysteine + 5-Methoxy-2-methyl-3-(all-trans-polyprenyl)benzene-1,4-diol (R09737, EC 2.1.1.201). Catalysed by demethylmenaquinone methyltransferase / 2-methoxy-6-polyprenyl-1,4-benzoquinol methylase: LF599_02195.
  6-(Hydroxymethyl)-7,8-dihydropterin => Dihydropteroate. 6-(Hydroxymethyl)-7,8-dihydropterin + 4-Aminobenzoate <=> Dihydropteroate + H2O (R03066, EC 2.5.1.15). Catalysed by dihydropteroate synthase: folP (LF599_11585).
  6-Hydroxymethyl-7,8-dihydropterin diphosphate => Dihydropteroate. 6-Hydroxymethyl-7,8-dihydropterin diphosphate + 4-Aminobenzoate <=> Diphosphate + Dihydropteroate (R03067, EC 2.5.1.15). Catalysed by dihydropteroate synthase: folP.
  Dihydropteroate => Dihydrofolate. ATP + Dihydropteroate + L-Glutamate <=> ADP + Orthophosphate + Dihydrofolate (R02237, EC 6.3.2.12, 6.3.2.17). Catalysed by dihydrofolate synthase / folylpolyglutamate synthase: LF599_11985.
  D-Glucose 1-phosphate => UDP-glucose. UTP + D-Glucose 1-phosphate <=> Diphosphate + UDP-glucose (R00289, EC 2.7.7.9). Catalysed by UTP--glucose-1-phosphate uridylyltransferase: galU (LF599_11565).
  UDP-glucose => UDP-glucuronate. UDP-glucose + H2O + 2 NAD+ <=> UDP-glucuronate + 2 NADH + 2 H+ (R00286, EC 1.1.1.22). Catalysed by UDPglucose 6-dehydrogenase: LF599_08420.
  D-Glucuronate => L-Gulonate. L-Gulonate + NADP+ <=> D-Glucuronate + NADPH + H+ (R01481, EC 1.1.1.2). Catalysed by alcohol dehydrogenase (NADP+): LF599_01175.
  D-4'-Phosphopantothenate => (R)-4'-Phosphopantothenoyl-L-cysteine. CTP + D-4'-Phosphopantothenate + L-Cysteine <=> CMP + Diphosphate + (R)-4'-Phosphopantothenoyl-L-cysteine (R04231, EC 6.3.2.5). Catalysed by phosphopantothenoylcysteine decarboxylase / phosphopantothenate---cysteine ligase: coaBC (LF599_00040).
  (R)-4'-Phosphopantothenoyl-L-cysteine => Pantetheine 4'-phosphate. (R)-4'-Phosphopantothenoyl-L-cysteine <=> Pantetheine 4'-phosphate + CO2 (R03269, EC 4.1.1.36). Catalysed by phosphopantothenoylcysteine decarboxylase / phosphopantothenate---cysteine ligase: coaBC.
  Pantetheine 4'-phosphate => Dephospho-CoA. ATP + Pantetheine 4'-phosphate <=> Diphosphate + Dephospho-CoA (R03035, EC 2.7.7.3). Catalysed by pantetheine-phosphate adenylyltransferase: coaD (LF599_08125).
  Thiamin monophosphate => Thiamine. Thiamin monophosphate + H2O <=> Thiamine + Orthophosphate (R02135, EC 3.1.3.1). Catalysed by alkaline phosphatase: LF599_14940.
  Dethiobiotin => Biotin. Dethiobiotin + Sulfur donor + 2 S-Adenosyl-L-methionine + 2 e- + 2 H+ <=> Biotin + 2 L-Methionine + 2 5'-Deoxyadenosine (R01078, EC 2.8.1.6). Catalysed by biotin synthase: hydE (LF599_02810), bioB (LF599_16565).
  (5-Formylfuran-3-yl)methyl phosphate => [5-(Aminomethyl)furan-3-yl]methyl phosphate. (5-Formylfuran-3-yl)methyl phosphate + L-Alanine <=> [5-(Aminomethyl)furan-3-yl]methyl phosphate + Pyruvate (R11038, EC 2.6.1.108). Catalysed by (5-formylfuran-3-yl)methyl phosphate transaminase: LF599_12765.
  (2R)-O-Phospho-3-sulfolactate => (2R)-3-Sulfolactate. (2R)-O-Phospho-3-sulfolactate + H2O <=> (2R)-3-Sulfolactate + Orthophosphate (R05789, EC 3.1.3.71). Catalysed by 2-phosphosulfolactate phosphatase: LF599_11435.
  Pantothenate => D-4'-Phosphopantothenate. ATP + Pantothenate <=> ADP + D-4'-Phosphopantothenate (R03018, EC 2.7.1.33). Catalysed by type III pantothenate kinase: LF599_00910.
  GTP => (8S)-3',8-Cyclo-7,8-dihydroguanosine 5'-triphosphate. GTP + S-Adenosyl-L-methionine + Reduced acceptor <=> (8S)-3',8-Cyclo-7,8-dihydroguanosine 5'-triphosphate + 5'-Deoxyadenosine + L-Methionine + Acceptor (R09394, EC 4.1.99.22). Catalysed by GTP 3',8-cyclase: moaA (LF599_03615).
  (8S)-3',8-Cyclo-7,8-dihydroguanosine 5'-triphosphate => Precursor Z. (8S)-3',8-Cyclo-7,8-dihydroguanosine 5'-triphosphate + H2O <=> Precursor Z + Diphosphate (R11372, EC 4.6.1.17). Catalysed by cyclic pyranopterin monophosphate synthase: moaC (LF599_10410).
  Adenylated molybdopterin => Molybdoenzyme molybdenum cofactor. Adenylated molybdopterin + Molybdate <=> Molybdoenzyme molybdenum cofactor + AMP + H2O (R09735, EC 2.10.1.1). Catalysed by molybdopterin molybdotransferase: LF599_12645, LF599_14465, LF599_17585.
  7,8-Dihydroneopterin 3'-triphosphate => 7,8-Dihydroneopterin. 7,8-Dihydroneopterin 3'-triphosphate + 3 H2O <=> 7,8-Dihydroneopterin + 3 Orthophosphate (R04620, EC 3.1.3.1). Catalysed by alkaline phosphatase: LF599_14940.
  Chorismate => 4-Amino-4-deoxychorismate. Chorismate + L-Glutamine <=> 4-Amino-4-deoxychorismate + L-Glutamate (R01716, EC 2.6.1.85). Catalysed by para-aminobenzoate synthetase component II: LF599_00235; para-aminobenzoate synthetase component I: LF599_00230.
  4-Amino-4-deoxychorismate => 4-Aminobenzoate. 4-Amino-4-deoxychorismate <=> 4-Aminobenzoate + Pyruvate (R05553, EC 4.1.3.38). Catalysed by 4-amino-4-deoxychorismate lyase: LF599_00225.
  GTP => 7,8-Dihydroneopterin 3'-triphosphate. GTP + H2O <=> 7,8-Dihydroneopterin 3'-triphosphate + Formate (R00424, EC 3.5.4.16). Catalysed by GTP cyclohydrolase IB: folE2 (LF599_06300).
  7,8-Dihydroneopterin 3'-triphosphate => 6-Pyruvoyltetrahydropterin. 7,8-Dihydroneopterin 3'-triphosphate <=> 6-Pyruvoyltetrahydropterin + Triphosphate (R04286, EC 4.2.3.12). Catalysed by 6-pyruvoyltetrahydropterin/6-carboxytetrahydropterin synthase: queD (LF599_15875).
  4-Methyl-5-(2-phosphooxyethyl)thiazole + 4-Amino-5-hydroxymethyl-2-methylpyrimidine diphosphate => Thiamin monophosphate. 4-Amino-5-hydroxymethyl-2-methylpyrimidine diphosphate + 4-Methyl-5-(2-phosphooxyethyl)thiazole <=> Diphosphate + Thiamin monophosphate (R03223, EC 2.5.1.3). Catalysed by thiamine-phosphate pyrophosphorylase: thiE; hydroxymethylpyrimidine kinase / phosphomethylpyrimidine kinase / thiamine-phosphate diphosphorylase: thiD.
  NAD+ => NADP+. ATP + NAD+ <=> ADP + NADP+ (R00104, EC 2.7.1.23). Catalysed by NAD+ kinase: LF599_03010, LF599_06455, LF599_12870.
  6-Hydroxymethyl-7,8-dihydropterin diphosphate => N-[(7,8-Dihydropterin-6-yl)methyl]-4-(beta-D-ribofuranosyl)aniline 5'-phosphate. 6-Hydroxymethyl-7,8-dihydropterin diphosphate + 4-(beta-D-Ribofuranosyl)aniline 5'-phosphate <=> N-[(7,8-Dihydropterin-6-yl)methyl]-4-(beta-D-ribofuranosyl)aniline 5'-phosphate + Diphosphate (R10339, EC 2.5.1.105). Catalysed by 7,8-dihydropterin-6-yl-methyl-4-(beta-D-ribofuranosyl)aminobenzene 5'-phosphate synthase: LF599_02670, LF599_17280.
  Tetrahydrofolate <=> THF-L-glutamate. ATP + Tetrahydrofolate + L-Glutamate <=> ADP + Orthophosphate + THF-L-glutamate (R00942, EC 6.3.2.17). Catalysed by dihydrofolate synthase / folylpolyglutamate synthase: LF599_11985.
  UDP-glucuronate <=> UDP-D-galacturonate (R01385, EC 5.1.3.6). Catalysed by UDP-glucuronate 4-epimerase: LF599_00030.
  4-Amino-5-hydroxymethyl-2-methylpyrimidine => 4-Amino-2-methyl-5-(phosphooxymethyl)pyrimidine. ATP + 4-Amino-5-hydroxymethyl-2-methylpyrimidine <=> ADP + 4-Amino-2-methyl-5-(phosphooxymethyl)pyrimidine (R03471, EC 2.7.1.49). Catalysed by hydroxymethylpyrimidine kinase / phosphomethylpyrimidine kinase / thiamine-phosphate diphosphorylase: thiD.
  5-(2-Hydroxyethyl)-4-methylthiazole => 4-Methyl-5-(2-phosphooxyethyl)thiazole. ATP + 5-(2-Hydroxyethyl)-4-methylthiazole <=> ADP + 4-Methyl-5-(2-phosphooxyethyl)thiazole (R04448, EC 2.7.1.50). Catalysed by hydroxyethylthiazole kinase: thiM (LF599_10300).
  Enzyme N6-(dihydrolipoyl)lysine <=> Enzyme N6-(lipoyl)lysine. Enzyme N6-(dihydrolipoyl)lysine + NAD+ <=> Enzyme N6-(lipoyl)lysine + NADH + H+ (R07618, EC 1.8.1.4). Catalysed by dihydrolipoyl dehydrogenase: LF599_06270.
  L-Methionine => S-Adenosyl-L-methionine. Orthophosphate + Diphosphate + S-Adenosyl-L-methionine <=> ATP + L-Methionine + H2O (R00177, EC 2.5.1.6). Catalysed by S-adenosylmethionine synthetase: metK (LF599_04840).
  L-Cysteine => [Enzyme]-S-sulfanylcysteine. [Enzyme]-cysteine + L-Cysteine <=> [Enzyme]-S-sulfanylcysteine + L-Alanine (R07460, EC 2.8.1.7). Catalysed by cysteine desulfurase: nifS (LF599_08590).
  Octanoic acid => [Lipoyl-carrier protein E2]-N6-octanoyl-L-lysine. ATP + Octanoic acid + Lipoyl-carrier protein E2 <=> [Lipoyl-carrier protein E2]-N6-octanoyl-L-lysine + AMP + Diphosphate (R12429, EC 6.3.1.20). Catalysed by lipoate---protein ligase: LF599_03980.
  THF-polyglutamate <=> THF-polyglutamate. ATP + THF-polyglutamate(n) + L-Glutamate <=> ADP + Orthophosphate + THF-polyglutamate(n+1) (R04241, EC 6.3.2.17). Catalysed by dihydrofolate synthase / folylpolyglutamate synthase: LF599_11985.

## Other genes on the map
  folK (LF599_09480): 2-amino-4-hydroxy-6-hydroxymethyldihydropteridine diphosphokinase [K00950; EC 2.7.6.3]

## Modules complete in this genome
  Adenine ribonucleotide biosynthesis, IMP => ADP,ATP (M00049)
  Pyrimidine ribonucleotide biosynthesis, UMP => UDP/UTP,CDP/CTP (M00052)
  NAD biosynthesis, aspartate => quinolinate => NAD (M00115)
  Heme biosynthesis, archaea, siroheme => heme (M00847)
  Lipoic acid biosynthesis, plants and bacteria, octanoyl-ACP => dihydrolipoyl-E2/H (M00881)
  Menaquinone biosynthesis, futalosine pathway (M00930)
